A KEGG organism pathway
Organism: Hydrogenophaga sp. PAMC20947 (Prokaryotes > Bacteria > Betaproteobacteria > Hydrogenophaga)
Genes are placed on KEGG's reference pathway by orthology. The organism may not use every step.

Reaction sequence 1
1) 5-Phospho-alpha-D-ribose 1-diphosphate + L-Glutamine => 5-Phosphoribosylamine. 5-Phosphoribosylamine + Diphosphate + L-Glutamate <=> L-Glutamine + 5-Phospho-alpha-D-ribose 1-diphosphate + H2O (R01072, EC 2.4.2.14). Catalysed by amidophosphoribosyltransferase: purF (E5678_10445).
2) 5-Phosphoribosylamine => 5'-Phosphoribosylglycinamide. ATP + 5-Phosphoribosylamine + Glycine <=> ADP + Orthophosphate + 5'-Phosphoribosylglycinamide (R04144, EC 6.3.4.13). Catalysed by phosphoribosylamine---glycine ligase: purD (E5678_04420).
3) 5'-Phosphoribosylglycinamide => 5'-Phosphoribosyl-N-formylglycinamide. 10-Formyltetrahydrofolate + 5'-Phosphoribosylglycinamide <=> Tetrahydrofolate + 5'-Phosphoribosyl-N-formylglycinamide (R04325, EC 2.1.2.2). Catalysed by phosphoribosylglycinamide formyltransferase 1: E5678_21695. Alternatively: Formate + ATP + 5'-Phosphoribosylglycinamide <=> ADP + Orthophosphate + 5'-Phosphoribosyl-N-formylglycinamide (R06974, EC 6.3.1.21). Catalysed by phosphoribosylglycinamide formyltransferase 2: purT (E5678_19770).
4) 5'-Phosphoribosyl-N-formylglycinamide => 2-(Formamido)-N1-(5'-phosphoribosyl)acetamidine. ATP + 5'-Phosphoribosyl-N-formylglycinamide + L-Glutamine + H2O <=> ADP + Orthophosphate + 2-(Formamido)-N1-(5'-phosphoribosyl)acetamidine + L-Glutamate (R04463, EC 6.3.5.3). Catalysed by phosphoribosylformylglycinamidine synthase: purL (E5678_05945).
5) 2-(Formamido)-N1-(5'-phosphoribosyl)acetamidine => Aminoimidazole ribotide. ATP + 2-(Formamido)-N1-(5'-phosphoribosyl)acetamidine <=> ADP + Orthophosphate + Aminoimidazole ribotide (R04208, EC 6.3.3.1). Catalysed by phosphoribosylformylglycinamidine cyclo-ligase: purM (E5678_01240).
6) Aminoimidazole ribotide => 5-Carboxyamino-1-(5-phospho-D-ribosyl)imidazole. ATP + Aminoimidazole ribotide + HCO3- <=> ADP + Orthophosphate + 5-Carboxyamino-1-(5-phospho-D-ribosyl)imidazole (R07404, EC 6.3.4.18). Catalysed by 5-(carboxyamino)imidazole ribonucleotide synthase: E5678_19000.
7) 5-Carboxyamino-1-(5-phospho-D-ribosyl)imidazole <=> 1-(5-Phospho-D-ribosyl)-5-amino-4-imidazolecarboxylate (R07405, EC 5.4.99.18). Catalysed by 5-(carboxyamino)imidazole ribonucleotide mutase: purE (E5678_18995).
8) 1-(5-Phospho-D-ribosyl)-5-amino-4-imidazolecarboxylate <=> 1-(5'-Phosphoribosyl)-5-amino-4-(N-succinocarboxamide)-imidazole. ATP + 1-(5-Phospho-D-ribosyl)-5-amino-4-imidazolecarboxylate + L-Aspartate <=> ADP + Orthophosphate + 1-(5'-Phosphoribosyl)-5-amino-4-(N-succinocarboxamide)-imidazole (R04591, EC 6.3.2.6). Catalysed by phosphoribosylaminoimidazole-succinocarboxamide synthase: E5678_18945.
9) 1-(5'-Phosphoribosyl)-5-amino-4-(N-succinocarboxamide)-imidazole <=> 1-(5'-Phosphoribosyl)-5-amino-4-imidazolecarboxamide. 1-(5'-Phosphoribosyl)-5-amino-4-(N-succinocarboxamide)-imidazole <=> Fumarate + 1-(5'-Phosphoribosyl)-5-amino-4-imidazolecarboxamide (R04559, EC 4.3.2.2). Catalysed by adenylosuccinate lyase: purB (E5678_18065).
10) 1-(5'-Phosphoribosyl)-5-amino-4-imidazolecarboxamide => 1-(5'-Phosphoribosyl)-5-formamido-4-imidazolecarboxamide. 10-Formyltetrahydrofolate + 1-(5'-Phosphoribosyl)-5-amino-4-imidazolecarboxamide <=> Tetrahydrofolate + 1-(5'-Phosphoribosyl)-5-formamido-4-imidazolecarboxamide (R04560, EC 2.1.2.3). Catalysed by phosphoribosylaminoimidazolecarboxamide formyltransferase / IMP cyclohydrolase: purH (E5678_20810).
11) 1-(5'-Phosphoribosyl)-5-formamido-4-imidazolecarboxamide <=> IMP. IMP + H2O <=> 1-(5'-Phosphoribosyl)-5-formamido-4-imidazolecarboxamide (R01127, EC 3.5.4.10). Catalysed by phosphoribosylaminoimidazolecarboxamide formyltransferase / IMP cyclohydrolase: purH.

Reaction sequence 2 (genes listed for only part of it)
1) AMP => IMP. Reaction R00181. No gene is listed for this step.
2) IMP => Inosine. IMP + H2O <=> Inosine + Orthophosphate (R01126, EC 3.1.3.5). Catalysed by 5'-nucleotidase: E5678_12570; 5'/3'-nucleotidase: surE (E5678_07305).
3) From the substrate of step 1: AMP => Adenosine. AMP + H2O <=> Adenosine + Orthophosphate (R00183, EC 3.1.3.5). Catalysed by 5'-nucleotidase: E5678_12570; 5'/3'-nucleotidase: surE.
4) Adenosine => Inosine. Adenosine + H2O <=> Inosine + Ammonia (R01560, EC 3.5.4.4). Catalysed by purine-nucleoside/S-methyl-5'-thioadenosine phosphorylase / adenosine deaminase: pgeF (E5678_06730).
5) Inosine <=> Hypoxanthine. Inosine + Orthophosphate <=> Hypoxanthine + alpha-D-Ribose 1-phosphate (R01863, EC 2.4.2.1). Catalysed by purine-nucleoside/S-methyl-5'-thioadenosine phosphorylase / adenosine deaminase: pgeF; purine/pyrimidine-nucleoside phosphorylase: E5678_10475.
6) Hypoxanthine => Xanthine. Hypoxanthine + NAD+ + H2O <=> Xanthine + NADH + H+ (R01768, EC 1.17.1.4). Catalysed by xanthine dehydrogenase small subunit: xdhA (E5678_00435); xanthine dehydrogenase large subunit: xdhB (E5678_00430).
7) Xanthine => Urate. Xanthine + NAD+ + H2O <=> Urate + NADH + H+ (R02103, EC 1.17.1.4). Catalysed by xanthine dehydrogenase small subunit: xdhA; xanthine dehydrogenase large subunit: xdhB.

Reaction sequence 3
1) IMP => Xanthosine 5'-phosphate. IMP + NAD+ + H2O <=> Xanthosine 5'-phosphate + NADH + H+ (R01130, EC 1.1.1.205). Catalysed by IMP dehydrogenase: guaB (E5678_05445).
2) Xanthosine 5'-phosphate => GMP. ATP + Xanthosine 5'-phosphate + Ammonia <=> AMP + Diphosphate + GMP (R01230, EC 6.3.5.2). Catalysed by GMP synthase (glutamine-hydrolysing): guaA (E5678_05450), E5678_16715. Alternatively: ATP + Xanthosine 5'-phosphate + L-Glutamine + H2O <=> AMP + Diphosphate + GMP + L-Glutamate (R01231, EC 6.3.5.2). Catalysed by GMP synthase (glutamine-hydrolysing): guaA, E5678_16715.
3) GMP <=> GDP. ATP + GMP <=> ADP + GDP (R00332, EC 2.7.4.8). Catalysed by guanylate kinase: E5678_11745.
4) GDP <=> GTP. ATP + GDP <=> ADP + GTP (R00330, EC 2.7.4.6). Catalysed by nucleoside-diphosphate kinase: E5678_03940.

Reaction sequence 4
1) IMP => N6-(1,2-Dicarboxyethyl)-AMP. GTP + IMP + L-Aspartate <=> GDP + Orthophosphate + N6-(1,2-Dicarboxyethyl)-AMP (R01135, EC 6.3.4.4). Catalysed by adenylosuccinate synthase: E5678_04015.
2) N6-(1,2-Dicarboxyethyl)-AMP => AMP. N6-(1,2-Dicarboxyethyl)-AMP <=> Fumarate + AMP (R01083, EC 4.3.2.2). Catalysed by adenylosuccinate lyase: purB.
3) AMP <=> ADP. ATP + AMP <=> 2 ADP (R00127, EC 2.7.4.3). Catalysed by adenylate kinase: E5678_04340.
4) ADP <=> ATP. ATP + NDP <=> ADP + Nucleoside triphosphate (R00331, EC 2.7.4.6). Catalysed by nucleoside-diphosphate kinase: E5678_03940.

Reaction sequence 5
1) ADP => dADP. dADP + Thioredoxin disulfide + H2O <=> Thioredoxin + ADP (R02017, EC 1.17.4.1). Catalysed by ribonucleoside-diphosphate reductase alpha chain: E5678_18565, E5678_20610; ribonucleoside-diphosphate reductase beta chain: E5678_20605.
2) dADP <=> dATP. ATP + dADP <=> ADP + dATP (R01137, EC 2.7.4.6). Catalysed by nucleoside-diphosphate kinase: E5678_03940.
3) New starting compound: GDP => dGDP. dGDP + Thioredoxin disulfide + H2O <=> GDP + Thioredoxin (R02019, EC 1.17.4.1). Catalysed by ribonucleoside-diphosphate reductase alpha chain: E5678_18565, E5678_20610; ribonucleoside-diphosphate reductase beta chain: E5678_20605.
4) dGDP <=> dGTP. ATP + dGDP <=> ADP + dGTP (R01857, EC 2.7.4.6). Catalysed by nucleoside-diphosphate kinase: E5678_03940.
5) New starting compound: CDP => dCDP. dCDP + Thioredoxin disulfide + H2O <=> Thioredoxin + CDP (R02024, EC 1.17.4.1). Catalysed by ribonucleoside-diphosphate reductase alpha chain: E5678_18565, E5678_20610; ribonucleoside-diphosphate reductase beta chain: E5678_20605.
6) dCDP => dCTP. ATP + dCDP <=> ADP + dCTP (R02326, EC 2.7.4.6). Catalysed by nucleoside-diphosphate kinase: E5678_03940.
7) New starting compound: UDP => dUDP. dUDP + Thioredoxin disulfide + H2O <=> Thioredoxin + UDP (R02018, EC 1.17.4.1). Catalysed by ribonucleoside-diphosphate reductase alpha chain: E5678_18565, E5678_20610; ribonucleoside-diphosphate reductase beta chain: E5678_20605.
8) dUDP => dUTP. ATP + dUDP <=> ADP + dUTP (R02331, EC 2.7.4.6). Catalysed by nucleoside-diphosphate kinase: E5678_03940.

Reaction sequence 6
1) GMP => Guanosine. GMP + H2O <=> Guanosine + Orthophosphate (R01227, EC 3.1.3.5). Catalysed by 5'-nucleotidase: E5678_12570; 5'/3'-nucleotidase: surE.
2) Guanosine <=> Guanine. Guanosine + Orthophosphate <=> Guanine + alpha-D-Ribose 1-phosphate (R02147, EC 2.4.2.1). Catalysed by purine-nucleoside/S-methyl-5'-thioadenosine phosphorylase / adenosine deaminase: pgeF; purine/pyrimidine-nucleoside phosphorylase: E5678_10475.
3) Guanine => Xanthine. Guanine + H2O <=> Xanthine + Ammonia (R01676, EC 3.5.4.3). Catalysed by guanine deaminase: guaD (E5678_11135).
4) Xanthine => Urate. Reaction R02103 (xdhA, xdhB), as in step 7 of reaction sequence 2.

Further reactions
- 5-Hydroxyisourate => 5-Hydroxy-2-oxo-4-ureido-2,5-dihydro-1H-imidazole-5-carboxylate. 5-Hydroxyisourate + H2O <=> 5-Hydroxy-2-oxo-4-ureido-2,5-dihydro-1H-imidazole-5-carboxylate (R06601, EC 3.5.2.17). Catalysed by 5-hydroxyisourate hydrolase: uraH (E5678_00050).
- (S)-Allantoin <=> Allantoate. (S)-Allantoin + H2O <=> Allantoate (R02425, EC 3.5.2.5). Catalysed by allantoinase: puuE (E5678_00040).
- D-Ribose 5-phosphate => 5-Phospho-alpha-D-ribose 1-diphosphate. ATP + D-Ribose 5-phosphate <=> AMP + 5-Phospho-alpha-D-ribose 1-diphosphate (R01049, EC 2.7.6.1). Catalysed by ribose-phosphate pyrophosphokinase: prs (E5678_06740), E5678_11265.
- 1-(5'-Phosphoribosyl)-5-amino-4-imidazolecarboxamide <=> 5-Amino-4-imidazolecarboxyamide. 1-(5'-Phosphoribosyl)-5-amino-4-imidazolecarboxamide + Diphosphate <=> 5-Amino-4-imidazolecarboxyamide + 5-Phospho-alpha-D-ribose 1-diphosphate (R04378, EC 2.4.2.7). Catalysed by adenine phosphoribosyltransferase: E5678_17630.
- AMP => Adenine. AMP + H2O <=> Adenine + D-Ribose 5-phosphate (R00182, EC 3.2.2.4). Catalysed by AMP nucleosidase: E5678_19805.
- Adenine => Hypoxanthine. Adenine + H2O <=> Hypoxanthine + Ammonia (R01244, EC 3.5.4.2). Catalysed by adenine deaminase: E5678_00470.
- dAMP <=> dADP. ATP + dAMP <=> ADP + dADP (R01547, EC 2.7.4.3). Catalysed by adenylate kinase: E5678_04340.
- dAMP <=> Deoxyadenosine. dAMP + H2O <=> Deoxyadenosine + Orthophosphate (R02088, EC 3.1.3.5). Catalysed by 5'-nucleotidase: E5678_12570; 5'/3'-nucleotidase: surE.
- AMP <=> Adenine. AMP + Diphosphate <=> Adenine + 5-Phospho-alpha-D-ribose 1-diphosphate (R00190, EC 2.4.2.7). Catalysed by adenine phosphoribosyltransferase: E5678_17630.
- Adenosine <=> AMP. ATP + Adenosine <=> ADP + AMP (R00185, EC 2.7.1.20). Catalysed by adenosine kinase: E5678_20595.
- Adenosine <=> Adenine. Adenosine + Orthophosphate <=> Adenine + alpha-D-Ribose 1-phosphate (R01561, EC 2.4.2.1). Catalysed by purine-nucleoside/S-methyl-5'-thioadenosine phosphorylase / adenosine deaminase: pgeF; purine/pyrimidine-nucleoside phosphorylase: E5678_10475.
- Xanthosine 5'-phosphate => Xanthosine. Xanthosine 5'-phosphate + H2O <=> Xanthosine + Orthophosphate (R02719, EC 3.1.3.5). Catalysed by 5'-nucleotidase: E5678_12570; 5'/3'-nucleotidase: surE.
- Xanthosine <=> Xanthine. Xanthosine + Orthophosphate <=> Xanthine + alpha-D-Ribose 1-phosphate (R02297, EC 2.4.2.1). Catalysed by purine/pyrimidine-nucleoside phosphorylase: E5678_10475.
- Urea => HCO3- + Ammonia. Urea + 2 H2O <=> HCO3- + 2 Ammonia (R13420, EC 3.5.1.5). Catalysed by urease subunit alpha: ureC (E5678_21825); urease subunit beta: E5678_21830; urease subunit gamma: E5678_21835.
- Carbamoyl phosphate => HCO3- + Ammonia. ATP + Ammonia + HCO3- <=> ADP + Carbamoyl phosphate + H2O (R00150, EC 2.7.2.2). Catalysed by carbamate kinase: arcC (E5678_05140).
- P1,P4-Bis(5'-adenosyl)tetraphosphate => ADP. P1,P4-Bis(5'-adenosyl)tetraphosphate + H2O <=> 2 ADP (R00125, EC 3.6.1.41). Catalysed by bis(5'-nucleosyl)-tetraphosphatase (symmetrical): E5678_11100.
- ATP => 3',5'-Cyclic AMP. ATP <=> 3',5'-Cyclic AMP + Diphosphate (R00089, EC 4.6.1.1). Catalysed by adenylate cyclase: E5678_05575, E5678_18000.
- GMP => IMP. IMP + Ammonia + NADP+ <=> GMP + NADPH + H+ (R01134, EC 1.7.1.7). Catalysed by GMP reductase: E5678_07830.
- dGTP => dGMP. dGTP + H2O <=> dGMP + Diphosphate (R01855, EC 3.6.1.-). Catalysed by XTP/dITP diphosphohydrolase: rdgB (E5678_11720).
- dGMP <=> Deoxyguanosine. dGMP + H2O <=> Deoxyguanosine + Orthophosphate (R01968, EC 3.1.3.5). Catalysed by 5'-nucleotidase: E5678_12570; 5'/3'-nucleotidase: surE.
- dGMP <=> dGDP. ATP + dGMP <=> ADP + dGDP (R02090, EC 2.7.4.8). Catalysed by guanylate kinase: E5678_11745.
- N6-Succino-2-amino-2'-deoxyadenylate => dZMP. N6-Succino-2-amino-2'-deoxyadenylate <=> dZMP + Fumarate (R12851, EC 4.3.2.2). Catalysed by adenylosuccinate lyase: purB.
- dZMP => dZDP. dZMP + ATP <=> dZDP + ADP (R12852, EC 2.7.4.8). Catalysed by guanylate kinase: E5678_11745.
- dZDP => dZTP. dZDP + ATP <=> dZTP + ADP (R12853, EC 2.7.4.6). Catalysed by nucleoside-diphosphate kinase: E5678_03940.
- dGTP => Deoxyguanosine. dGTP + H2O <=> Deoxyguanosine + Triphosphate (R01856, EC 3.1.5.1). Catalysed by dGTPase: E5678_12295.
- GTP => Guanosine 3'-diphosphate 5'-triphosphate. ATP + GTP <=> AMP + Guanosine 3'-diphosphate 5'-triphosphate (R00429, EC 2.7.6.5). Catalysed by GTP pyrophosphokinase: E5678_03640; GTP diphosphokinase / guanosine-3',5'-bis(diphosphate) 3'-diphosphatase: E5678_11185.
- Guanosine 3'-diphosphate 5'-triphosphate <=> Guanosine 3',5'-bis(diphosphate). Guanosine 3'-diphosphate 5'-triphosphate + H2O <=> Guanosine 3',5'-bis(diphosphate) + Orthophosphate (R03409, EC 3.6.1.11, 3.6.1.40). Catalysed by exopolyphosphatase / guanosine-5'-triphosphate,3'-diphosphate pyrophosphatase: E5678_06240.
- Guanosine 3',5'-bis(diphosphate) <=> GDP. Guanosine 3',5'-bis(diphosphate) + H2O <=> GDP + Diphosphate (R00336, EC 3.1.7.2). Catalysed by GTP diphosphokinase / guanosine-3',5'-bis(diphosphate) 3'-diphosphatase: E5678_11185.
- GTP => 3',5'-Cyclic GMP. GTP <=> 3',5'-Cyclic GMP + Diphosphate (R00434, EC 4.6.1.1). Catalysed by adenylate cyclase: E5678_05575, E5678_18000.
- IDP <=> ITP. ATP + IDP <=> ADP + ITP (R00722, EC 2.7.4.6). Catalysed by nucleoside-diphosphate kinase: E5678_03940.
- ITP => IMP. ITP + H2O <=> IMP + Diphosphate (R00720, EC 3.6.1.66). Catalysed by XTP/dITP diphosphohydrolase: rdgB.
- ADP-ribose => D-Ribose 5-phosphate. ADP-ribose + H2O <=> AMP + D-Ribose 5-phosphate (R01054, EC 3.6.1.13, 3.6.1.-). Catalysed by ADP-ribose diphosphatase: E5678_09270.
- alpha-D-Ribose 1-phosphate <=> D-Ribose 5-phosphate (R01057, EC 5.4.2.2). Catalysed by phosphoglucomutase: E5678_04820.
- XTP => Xanthosine 5'-phosphate. XTP + H2O <=> Xanthosine 5'-phosphate + Diphosphate (R02720, EC 3.6.1.66). Catalysed by XTP/dITP diphosphohydrolase: rdgB.
- dIDP <=> dITP. ATP + dIDP <=> ADP + dITP (R03530, EC 2.7.4.6). Catalysed by nucleoside-diphosphate kinase: E5678_03940.
- dITP => 2'-Deoxyinosine 5'-phosphate. dITP + H2O <=> 2'-Deoxyinosine 5'-phosphate + Diphosphate (R03531, EC 3.6.1.66). Catalysed by XTP/dITP diphosphohydrolase: rdgB.
- 3'-AMP => Adenosine. 3'-AMP + H2O <=> Adenosine + Orthophosphate (R01562, EC 3.1.3.6). Catalysed by 5'/3'-nucleotidase: surE.
- Guanosine 3'-phosphate => Guanosine. Guanosine 3'-phosphate + H2O <=> Guanosine + Orthophosphate (R02148, EC 3.1.3.6). Catalysed by 5'/3'-nucleotidase: surE.
- Sulfate => Adenylyl sulfate. ATP + Sulfate <=> Diphosphate + Adenylyl sulfate (R00529, EC 2.7.7.4). Catalysed by sulfate adenylyltransferase subunit 1: E5678_05010; sulfate adenylyltransferase subunit 2: cysD (E5678_05015).

Compounds on the reference map, across all species
ATP; ADP; CO2; Ammonia; AMP; GDP; Glycine; DNA; GTP; RNA; Glyoxylate; 3'-Phosphoadenylyl sulfate; Adenosine 3',5'-bisphosphate; Sulfate; L-Glutamine; ITP; Urea; IDP; D-Ribose 5-phosphate; 5-Phospho-alpha-D-ribose 1-diphosphate; IMP; dATP; GMP; Adenine; Carbamoyl phosphate; dADP; Oxalate; Adenosine; Adenylyl sulfate; Guanine; Hypoxanthine; dGTP; HCO3-; Inosine; ADP-ribose; Deoxyguanosine; dAMP; dGDP; dGMP; Urate; Xanthine; Guanosine; Allantoate; Deoxyadenosine; 3',5'-Cyclic AMP; (S)-Ureidoglycolate; alpha-D-Ribose 1-phosphate; Xanthosine 5'-phosphate; XTP; Oxalureate; 3',5'-Cyclic GMP; Guanosine 3',5'-bis(diphosphate); P1,P4-Bis(5'-adenosyl)tetraphosphate; P1,P4-Bis(5'-guanosyl) tetraphosphate; dIDP; dITP; 3'-AMP; Oxamate; Xanthosine; (S)-Ureidoglycine; (R)(-)-Allantoin; (S)-Allantoin; 2',3'-Cyclic AMP; N-Formiminoglycine; 5-Phosphoribosylamine; Aminoimidazole ribotide; Adenosine tetraphosphate; Inosine 5'-tetraphosphate; N6-(1,2-Dicarboxyethyl)-AMP; 5'-Phosphoribosylglycinamide; 5-Amino-4-imidazolecarboxyamide; 5'-Phosphoribosyl-N-formylglycinamide; P1,P4-Bis(5'-xanthosyl) tetraphosphate; Guanosine 3'-diphosphate 5'-triphosphate; 2-(Formamido)-N1-(5'-phosphoribosyl)acetamidine; 1-(5'-Phosphoribosyl)-5-amino-4-imidazolecarboxamide; 1-(5'-Phosphoribosyl)-5-formamido-4-imidazolecarboxamide; 1-(5-Phospho-D-ribosyl)-5-amino-4-imidazolecarboxylate; 1-(5'-Phosphoribosyl)-5-amino-4-(N-succinocarboxamide)-imidazole; 5-Aminoimidazole; Deoxyinosine; Urate-3-ribonucleoside; 5-Ureido-4-imidazole carboxylate; 5-Amino-4-imidazole carboxylate; Acetyl adenylate; Guanosine 3'-phosphate; 2',3'-Cyclic GMP; Imidazolone; 2'-Deoxyinosine 5'-phosphate; P1,P3-Bis(5'-adenosyl) triphosphate; 5'-Benzoylphosphoadenosine; 5'-Butyrylphosphoinosine; 5-Hydroxyisourate; 5-Hydroxy-2-oxo-4-ureido-2,5-dihydro-1H-imidazole-5-carboxylate; 5-Carboxyamino-1-(5-phospho-D-ribosyl)imidazole; N6-Succino-2-amino-2'-deoxyadenylate; dZMP; dZDP; dZTP; 8-Hydroxyadenine; 2,8-Dihydroxyadenine

This pathway is Purine metabolism - Hydrogenophaga sp. PAMC20947.
KEGG pathway hyc00230
Class: Metabolism > Nucleotide metabolism

Modules complete in this genome
- De novo purine biosynthesis, PRPP + glutamine => IMP (M00048)
- Adenine ribonucleotide biosynthesis, IMP => ADP,ATP (M00049)
- Guanine ribonucleotide biosynthesis, IMP => GDP,GTP (M00050)
- Deoxyribonucleotide biosynthesis, ADP/GDP/CDP/UDP => dATP/dGTP/dCTP/dUTP (M00053)
- PRPP biosynthesis, ribose-5P => PRPP (M00005)
- Guanine ribonucleotide degradation, GMP => Urate (M00959)
- Adenine ribonucleotide degradation, AMP => Urate (M00958)

Related pathways
- Pentose phosphate pathway; Arginine biosynthesis; Alanine, aspartate and glutamate metabolism; Glycine, serine and threonine metabolism; Histidine metabolism; Glyoxylate and dicarboxylate metabolism; Thiamine metabolism; Riboflavin metabolism; Folate biosynthesis
